Phenylalanine, tyrosine and tryptophan biosynthesis in Microbacterium testaceum (strain StLB037)
Subsystem of Path2Models BMID000000141748, a genome-scale metabolic model of Microbacterium testaceum (strain StLB037). It holds 28 reactions and 34 genes.
The model assigns no subsystems; reactions are grouped by the KEGG pathway of their KEGG reaction, so a group may be only a fragment of its pathway. Arrows are two-way because the pipeline did not curate directions.

- H2O + D-glyceraldehyde 3-phosphate + L-tryptophan zwitterion <-> L-serine + (1S,2R)-1-C-(indol-3-yl)glycerol 3-phosphate(2-) in the intracellular. L-serine hydro-lyase [adding 1-C-(indol-3-yl)glycerol 3-phosphate; L-tryptophan and glyceraldehyde-3-phosphate-forming] (EC 4.2.1.20), encoded by MTES_3556 or MTES_3557 or MetaCyc_GJFH_2302_MONOMER or MetaCyc_GJFH_5336_MONOMER or MetaCyc_GJFH_5337_MONOMER.
- indole + D-glyceraldehyde 3-phosphate <-> (1S,2R)-1-C-(indol-3-yl)glycerol 3-phosphate(2-) in the intracellular. (1S,2R)-1-C-(indol-3-yl)glycerol 3-phosphate D-glyceraldehyde-3-phosphate-lyase (EC 4.1.2.8, 4.2.1.20), encoded by MTES_3557 or MetaCyc_GJFH_2302_MONOMER or MetaCyc_GJFH_5336_MONOMER or MetaCyc_GJFH_5337_MONOMER.
- H(+) + 1-(2-carboxylatophenylamino)-1-deoxy-D-ribulose 5-phosphate(3-) <-> CO(2) + H2O + (1S,2R)-1-C-(indol-3-yl)glycerol 3-phosphate(2-) in the intracellular. 1-(2-Carboxyphenylamino)-1-deoxy-D-ribulose-5-phosphate carboxy-lyase(cyclizing) (EC 4.1.1.48), encoded by MTES_3555 or MetaCyc_GJFH_5335_MONOMER.
- H(+) + prephenate <-> CO(2) + H2O + keto-phenylpyruvate in the intracellular. prephenate hydro-lyase (decarboxylating; phenylpyruvate-forming) (EC 1.3.1.12, 4.2.1.51, 4.2.1.91), encoded by MTES_2106.
- H(+) + L-arogenate(1-) <-> CO(2) + H2O + L-phenylalanine in the intracellular. L-arogenate hydro-lyase (decarboxylating; L-phenylalanine-forming) (EC 4.2.1.51, 4.2.1.91), encoded by MTES_2106.
- prephenate + NAD(+) <-> NADH(2-) + CO(2) + 3-(4-hydroxyphenyl)pyruvate in the intracellular. Prephenate:NAD+ oxidoreductase(decarboxylating) (EC 1.3.1.12, 1.3.1.43, 1.3.1.52), encoded by MTES_0259.
- 2-oxoglutarate + L-tyrosine zwitterion <-> 3-(4-hydroxyphenyl)pyruvate + L-glutamate in the intracellular. L-tyrosine:2-oxoglutarate aminotransferase (EC 2.6.1.1, 2.6.1.5, 2.6.1.57, 2.6.1.9), encoded by MTES_0291 or MTES_1660.
- CO(2) + 3-(4-hydroxyphenyl)pyruvate + NADPH <-> NADP(+) + prephenate in the intracellular. Prephenate:NADP+ oxidoreductase(decarboxylating) (EC 1.3.1.13, 1.3.1.43), encoded by MTES_0259.
- H(+) + NADPH + 3-Dehydroshikimate <-> NADP(+) + shikimate in the intracellular. Shikimate:NADP+ 3-oxidoreductase (EC 1.1.1.25, 1.1.1.282), encoded by MTES_3519 or MTES_3524 or MetaCyc_GJFH_1712_MONOMER or MetaCyc_GJFH_5290_MONOMER.
- H(+) + 3-phosphoshikimate + ADP <-> ATP + shikimate in the intracellular. ATP:shikimate 3-phosphotransferase (EC 2.7.1.71), encoded by MTES_3521 or MetaCyc_GJFH_5292_MONOMER.
- 3-Dehydroshikimate + pyrroloquinoline quinol(3-) <-> pyrroloquinoline quinone + shikimate in the intracellular. Shikimate:pyrroloquinoline-quinone 3-oxidoreductase (EC 1.1.5.8, 1.1.99.25), encoded by MTES_3519 or MTES_3524.
- H(+) + NADH(2-) + 3-Dehydroshikimate <-> shikimate + NAD(+) in the intracellular. shikimate:NAD+ 3-oxidoreductase (EC 1.1.1.-, 1.1.1.25, 1.1.1.282), encoded by MTES_3519 or MTES_3524.
- H2O + NAD(+) + L-phenylalanine <-> H(+) + NADH(2-) + NH4(+) + keto-phenylpyruvate in the intracellular. L-phenylalanine:NAD+ oxidoreductase (deaminating) (EC 1.4.1.20, 1.4.1.9), encoded by MTES_0291 or MTES_1660.
- H2O + dioxygen + L-phenylalanine <-> NH4(+) + keto-phenylpyruvate + hydrogen peroxide in the intracellular. L-Phenylalanine:oxygen oxidoreductase (deaminating) (EC 1.4.3.2), encoded by MTES_0291 or MTES_1660.
- H(+) + H2O + dioxygen + L-tyrosine zwitterion <-> H(+) + NH4(+) + 3-(4-hydroxyphenyl)pyruvate + hydrogen peroxide in the intracellular. L-Tyrosine:oxygen oxidoreductase (deaminating) (EC 1.4.3.2), encoded by MTES_0291 or MTES_1660.
- pyruvate + L-tyrosine zwitterion <-> 3-(4-hydroxyphenyl)pyruvate + L-alanine zwitterion in the intracellular. L-tyrosine:pyruvate aminotransferase (EC 2.6.1.58), encoded by MTES_0291 or MTES_1660.
- pyruvate + L-phenylalanine <-> keto-phenylpyruvate + L-alanine zwitterion in the intracellular. L-phenylalanine:pyruvate aminotransferase (EC 2.6.1.58), encoded by MTES_0291 or MTES_1660.
- 2-oxoglutarate + L-phenylalanine <-> keto-phenylpyruvate + L-glutamate in the intracellular. L-Phenylalanine:2-oxoglutarate aminotransferase (EC 2.6.1.1, 2.6.1.24, 2.6.1.42, 2.6.1.5, 2.6.1.57, 2.6.1.58, 2.6.1.60, 2.6.1.7, 2.6.1.9), encoded by MTES_0291 or MTES_1660 or MetaCyc_GJFH_1532_MONOMER or MetaCyc_GJFH_3617_MONOMER or MetaCyc_GJFH_4640_MONOMER or MetaCyc_GJFH_5071_MONOMER.
- H(+) + anthranilate + pyruvate + L-glutamate <-> chorismate(2-) + L-glutamine zwitterion in the intracellular. Chorismate pyruvate-lyase (amino-accepting) (EC 4.1.3.27), encoded by MetaCyc_GJFH_5058_MONOMER.
- chorismate(2-) + phosphate <-> 5-O-(1-carboxylatovinyl)-3-phosphonatoshikimate in the intracellular. 5-O-(1-Carboxyvinyl)-3-phosphoshikimate phosphate-lyase (chorismate-forming) (EC 4.2.3.5), encoded by MTES_3520 or MetaCyc_GJFH_5291_MONOMER.
- 3-phosphoshikimate + phosphoenolpyruvate <-> 5-O-(1-carboxylatovinyl)-3-phosphonatoshikimate + phosphate in the intracellular. Phosphoenolpyruvate:3-phosphoshikimate 5-O-(1-carboxyvinyl)-transferase (EC 2.5.1.19), encoded by MTES_0511 or MetaCyc_GJFH_5293_MONOMER.
- chorismate(2-) <-> prephenate in the intracellular. Chorismate pyruvatemutase (EC 5.4.99.5), encoded by MTES_1426.
- H2O + L-tryptophan zwitterion <-> indole + L-serine in the intracellular. L-serine hydro-lyase (adding indole; L-tryptophan-forming) (EC 4.2.1.122, 4.2.1.20), encoded by MTES_3556 or MTES_3557 or MetaCyc_GJFH_2302_MONOMER or MetaCyc_GJFH_5336_MONOMER or MetaCyc_GJFH_5337_MONOMER.
- H2O + D-erythrose 4-phosphate(2-) + phosphoenolpyruvate <-> 7-phospho-2-dehydro-3-deoxy-D-arabino-heptonate + phosphate in the intracellular. Phosphoenolpyruvate:D-erythrose-4-phosphate C-(1-carboxyvinyl)transferase (phosphate hydrolysing, 2-carboxy-2-oxoethyl-forming) (EC 2.5.1.54, 4.1.2.15), encoded by MTES_0117.
- (-)-3-dehydroquinate + phosphate <-> 7-phospho-2-dehydro-3-deoxy-D-arabino-heptonate in the intracellular. 2-Dehydro-3-deoxy-D-arabino-heptonate 7-phosphate phosphate-lyase (cyclyzing) (EC 4.2.3.4, 4.6.1.3), encoded by MTES_3522 or MetaCyc_GJFH_5293_MONOMER.
- anthranilate + 5-phosphoribosyl diphosphate <-> diphosphate(3-) + N-(5-phosphonato-beta-D-ribosyl)anthranilate in the intracellular. N-(5-Phospho-D-ribosyl)anthranilate:pyrophosphate phosphoribosyl-transferase (EC 2.4.2.18), encoded by MTES_0074 or MetaCyc_GJFH_2266_MONOMER.
- N-(5-phosphonato-beta-D-ribosyl)anthranilate <-> 1-(2-carboxylatophenylamino)-1-deoxy-D-ribulose 5-phosphate(3-) in the intracellular. N-(5-Phospho-beta-D-ribosyl)anthranilate ketol-isomerase (EC 5.3.1.24), encoded by MTES_0288 or MetaCyc_GJFH_5335_MONOMER.
- H2O + 3-Dehydroshikimate <-> (-)-3-dehydroquinate in the intracellular. 3-Dehydroquinate hydro-lyase (EC 4.2.1.10), encoded by MTES_3527 or MetaCyc_GJFH_5299_MONOMER.